AGORA2 Streptococcus pneumoniae PCS8203: Fatty acid synthesis
Organism: Streptococcus pneumoniae PCS8203
77 reactions and 3 genes.

- H+ + Malonyl-[acyl-carrier protein] + Octanoyl-ACP (n-C8:0ACP) => 3-Oxodecanoyl-[acyl-carrier protein] + acyl carrier protein + CO2 in the cytosol. 3-oxoacyl-[acyl-carrier-protein] synthase (n-C10:0) (EC 2.3.1.41), encoded by Streptococcus_pneumoniae_PCS8203__.RAST.CDS.1604 and Streptococcus_pneumoniae_PCS8203__.RAST.CDS.1599. MetaNetX MNXR81380.
- 3-Oxodecanoyl-[acyl-carrier protein] + H+ + NADPH <=> (R)-3-Hydroxydecanoyl-[acyl-carrier protein] + NADP+ in the cytosol. 3-oxoacyl-[acyl-carrier-protein] reductase (n-C10:0) (EC 1.1.1.100), encoded by Streptococcus_pneumoniae_PCS8203__.RAST.CDS.1600. MetaNetX MNXR68183.
- 10-methyl-undecanoyl-ACP + H+ + Malonyl-[acyl-carrier protein] => 12-methyl-3-oxo-tridecanoyl-ACP + acyl carrier protein + CO2 in the cytosol. 10-methyl-undecanoyl-ACPmalonyl-[acyl-carrier-protein] C-acyltransferase (decarboxylating) (EC 2.3.1.41), encoded by Streptococcus_pneumoniae_PCS8203__.RAST.CDS.1599 and Streptococcus_pneumoniae_PCS8203__.RAST.CDS.1604. MetaNetX MNXR47572.
- 12-methyl-3-oxo-tridecanoyl-ACP + H+ + NADPH <=> 12-methyl-3-hydroxy-tridecanoyl-ACP + NADP+ in the cytosol. 12-methyl-3-oxo-tridecanoyl-ACPNADP+ oxidoreductase (EC 1.1.1.100), encoded by Streptococcus_pneumoniae_PCS8203__.RAST.CDS.1600. MetaNetX MNXR27700.
- Decanoyl-ACP (n-C10:0ACP) + H+ + Malonyl-[acyl-carrier protein] => 3-Oxododecanoyl-[acyl-carrier protein] + acyl carrier protein + CO2 in the cytosol. 3-oxoacyl-[acyl-carrier-protein] synthase (n-C12:0) (EC 2.3.1.41), encoded by Streptococcus_pneumoniae_PCS8203__.RAST.CDS.1604 and Streptococcus_pneumoniae_PCS8203__.RAST.CDS.1599. MetaNetX MNXR81381.
- 3-Oxododecanoyl-[acyl-carrier protein] + H+ + NADPH <=> (R)-3-Hydroxydodecanoyl-[acyl-carrier protein] + NADP+ in the cytosol. 3-oxoacyl-[acyl-carrier-protein] reductase (n-C12:0) (EC 1.1.1.100), encoded by Streptococcus_pneumoniae_PCS8203__.RAST.CDS.1600. MetaNetX MNXR68184.
- 12-methyl-tridecanoyl-ACP + H+ + Malonyl-[acyl-carrier protein] => 14-methyl-3-oxo-pentadecanoyl-ACP + acyl carrier protein + CO2 in the cytosol. 12-methyl-tridecanoyl-ACPmalonyl-[acyl-carrier-protein] C-acyltransferase (decarboxylating) (EC 2.3.1.41), encoded by Streptococcus_pneumoniae_PCS8203__.RAST.CDS.1599 and Streptococcus_pneumoniae_PCS8203__.RAST.CDS.1604. MetaNetX MNXR47573.
- 14-methyl-3-oxo-pentadecanoyl-ACP + H+ + NADPH <=> 14-methyl-3-hydroxy-pentadecanoyl-ACP + NADP+ in the cytosol. 14-methyl-3-oxo-pentadecanoyl-ACPNADP+ oxidoreductase (EC 1.1.1.100), encoded by Streptococcus_pneumoniae_PCS8203__.RAST.CDS.1600. MetaNetX MNXR27704.
- Dodecanoyl-ACP (n-C12:0ACP) + H+ + Malonyl-[acyl-carrier protein] => 3-Oxotetradecanoyl-[acyl-carrier protein] + acyl carrier protein + CO2 in the cytosol. 3-oxoacyl-[acyl-carrier-protein] synthase (n-C14:0) (EC 2.3.1.41), encoded by Streptococcus_pneumoniae_PCS8203__.RAST.CDS.1599 and Streptococcus_pneumoniae_PCS8203__.RAST.CDS.1604. MetaNetX MNXR81382.
- 3-Oxotetradecanoyl-[acyl-carrier protein] + H+ + NADPH <=> (R)-3-Hydroxytetradecanoyl-[acyl-carrier protein] + NADP+ in the cytosol. 3-oxoacyl-[acyl-carrier-protein] reductase (n-C14:0) (EC 1.1.1.100), encoded by Streptococcus_pneumoniae_PCS8203__.RAST.CDS.1600. MetaNetX MNXR68185.
- H+ + Malonyl-[acyl-carrier protein] + Myristoyl-ACP (n-C14:0ACP) => 3-Oxohexadecanoyl-[acyl-carrier protein] + acyl carrier protein + CO2 in the cytosol. 3-oxoacyl-[acyl-carrier-protein] synthase (n-C16:0) (EC 2.3.1.41), encoded by Streptococcus_pneumoniae_PCS8203__.RAST.CDS.1599 and Streptococcus_pneumoniae_PCS8203__.RAST.CDS.1604. MetaNetX MNXR81383.
- 3-Oxohexadecanoyl-[acyl-carrier protein] + H+ + NADPH <=> R-3-hydroxypalmitoyl-[acyl-carrier protein] + NADP+ in the cytosol. 3-oxoacyl-[acyl-carrier-protein] reductase (n-C16:0) (EC 1.1.1.100), encoded by Streptococcus_pneumoniae_PCS8203__.RAST.CDS.1600. MetaNetX MNXR68186.
- H+ + Malonyl-[acyl-carrier protein] + Palmitoyl-ACP (n-C16:0ACP) => 3-Oxooctadecanoyl-[acyl-carrier protein] + acyl carrier protein + CO2 in the cytosol. 3-oxoacyl-[acyl-carrier-protein] synthase (n-C18:0) (EC 2.3.1.41), encoded by Streptococcus_pneumoniae_PCS8203__.RAST.CDS.1604 and Streptococcus_pneumoniae_PCS8203__.RAST.CDS.1599. MetaNetX MNXR79893.
- 3-Oxooctadecanoyl-[acyl-carrier protein] + H+ + NADPH <=> (R)-3-Hydroxyoctadecanoyl-[acyl-carrier protein] + NADP+ in the cytosol. 3-oxoacyl-[acyl-carrier-protein] reductase (n-C18:0) (EC 1.1.1.100), encoded by Streptococcus_pneumoniae_PCS8203__.RAST.CDS.1600. MetaNetX MNXR27735.
- 2-methylpropionyl-ACP,isobutyryl-ACP + H+ + Malonyl-[acyl-carrier protein] => 4-methyl-3-oxo-pentanoyl-ACP + acyl carrier protein + CO2 in the cytosol. 2-methylpropionyl-ACPmalonyl-[acyl-carrier-protein] C-acyltransferase (decarboxylating) (EC 2.3.1.41), encoded by Streptococcus_pneumoniae_PCS8203__.RAST.CDS.1599 and Streptococcus_pneumoniae_PCS8203__.RAST.CDS.1604. MetaNetX MNXR47568.
- 4-methyl-3-oxo-pentanoyl-ACP + H+ + NADPH <=> 4-methyl-3-hydroxy-pentanoyl-ACP + NADP+ in the cytosol. 4-methyl-3-oxo-pentanoyl-ACPNADP+ oxidoreductase (EC 1.1.1.100), encoded by Streptococcus_pneumoniae_PCS8203__.RAST.CDS.1600. MetaNetX MNXR27684.
- 3-methylbutanoyl-ACP,isovaleryl-ACP + H+ + Malonyl-[acyl-carrier protein] => 5-methyl-3-oxo-hexanoyl-ACP + acyl carrier protein + CO2 in the cytosol. 3-methylbutanoyl-ACPmalonyl-[acyl-carrier-protein] C-acyltransferase (decarboxylating) (EC 2.3.1.41), encoded by Streptococcus_pneumoniae_PCS8203__.RAST.CDS.1599 and Streptococcus_pneumoniae_PCS8203__.RAST.CDS.1604. MetaNetX MNXR47561.
- 5-methyl-3-oxo-hexanoyl-ACP + H+ + NADPH <=> 5-methyl-3-hydroxy-hexanoyl-ACP + NADP+ in the cytosol. 5-methyl-3-oxo-hexanoyl-ACPNADP+ oxidoreductase (EC 1.1.1.100), encoded by Streptococcus_pneumoniae_PCS8203__.RAST.CDS.1600. MetaNetX MNXR27659.
- 5-methyl-3-hydroxy-hexanoyl-ACP => 5-methyl-trans-hex-2-enoyl-ACP + H2O in the cytosol. 5-methyl-3-hydroxy-hexanoyl-ACP hydro-lyase (EC 4.2.1.59), no gene assigned. MetaNetX MNXR27660.
- 5-methyl-trans-hex-2-enoyl-ACP + H+ + NADPH => 5-methyl-hexanoyl-ACP + NADP+ in the cytosol. 5mthex2eACP[c][e]:nad[c]P+ oxidoreductase (A-specific) (EC 1.3.1.10), no gene assigned. MetaNetX MNXR27661.
- 5-methyl-hexanoyl-ACP + H+ + Malonyl-[acyl-carrier protein] => 7-methyl-3-oxo-octanoyl-ACP + acyl carrier protein + CO2 in the cytosol. 5-methyl-hexanoyl-ACPmalonyl-[acyl-carrier-protein] C-acyltransferase (decarboxylating) (EC 2.3.1.41), encoded by Streptococcus_pneumoniae_PCS8203__.RAST.CDS.1599 and Streptococcus_pneumoniae_PCS8203__.RAST.CDS.1604. MetaNetX MNXR47562.
- 7-methyl-3-oxo-octanoyl-ACP + H+ + NADPH <=> 7-methyl-3-hydroxy-octanoyl-ACP + NADP+ in the cytosol. 7-methyl-3-oxo-octanoyl-ACPNADP+ oxidoreductase (EC 1.1.1.100), encoded by Streptococcus_pneumoniae_PCS8203__.RAST.CDS.1600. MetaNetX MNXR27663.
- 7-methyl-3-hydroxy-octanoyl-ACP => 7-methyl-trans-oct-2-enoyl-ACP + H2O in the cytosol. 7-methyl-3-hydroxy-octanoyl-ACP hydro-lyase (EC 4.2.1.59), no gene assigned. MetaNetX MNXR27664.
- 7-methyl-trans-oct-2-enoyl-ACP + H+ + NADPH => 7-methyl-octanoyl-ACP + NADP+ in the cytosol. 7mtoct2eACP[c][e]:nad[c]P+ oxidoreductase (A-specific) (EC 1.3.1.10), no gene assigned. MetaNetX MNXR27665.
- 7-methyl-octanoyl-ACP + H+ + Malonyl-[acyl-carrier protein] => 9-methyl-3-oxo-decanoyl-ACP + acyl carrier protein + CO2 in the cytosol. 7-methyl-octanoyl-ACPmalonyl-[acyl-carrier-protein] C-acyltransferase (decarboxylating) (EC 2.3.1.41), encoded by Streptococcus_pneumoniae_PCS8203__.RAST.CDS.1599 and Streptococcus_pneumoniae_PCS8203__.RAST.CDS.1604. MetaNetX MNXR47563.
- 9-methyl-3-oxo-decanoyl-ACP + H+ + NADPH <=> 9-methyl-3-hydroxy-decanoyl-ACP + NADP+ in the cytosol. 9-methyl-3-oxo-decanoyl-ACPNADP+ oxidoreductase (EC 1.1.1.100), encoded by Streptococcus_pneumoniae_PCS8203__.RAST.CDS.1600. MetaNetX MNXR27667.
- 9-methyl-3-hydroxy-decanoyl-ACP => 9-methyl-trans-dec-2-enoyl-ACP + H2O in the cytosol. 9-methyl-3-hydroxy-decanoyl-ACP hydro-lyase (EC 4.2.1.59), no gene assigned. MetaNetX MNXR27668.
- 9-methyl-trans-dec-2-enoyl-ACP + H+ + NADPH => 9-methyl-decanoyl-ACP + NADP+ in the cytosol. 9mtdec2eACP[c][e]:nad[c]P+ oxidoreductase (A-specific (EC 1.3.1.10), no gene assigned. MetaNetX MNXR27669.
- 9-methyl-decanoyl-ACP + H+ + Malonyl-[acyl-carrier protein] => 11-methyl-3-oxo-dodecanoyl-ACP + acyl carrier protein + CO2 in the cytosol. 9-methyl-decanoyl-ACPmalonyl-[acyl-carrier-protein] C-acyltransferase (decarboxylating) (EC 2.3.1.41), encoded by Streptococcus_pneumoniae_PCS8203__.RAST.CDS.1604 and Streptococcus_pneumoniae_PCS8203__.RAST.CDS.1599. MetaNetX MNXR47564.
- 11-methyl-3-oxo-dodecanoyl-ACP + H+ + NADPH <=> 11-methyl-3-hydroxy-dodecanoyl-ACP + NADP+ in the cytosol. 11-methyl-3-oxo-dodecanoyl-ACPNADP+ oxidoreductase (EC 1.1.1.100), encoded by Streptococcus_pneumoniae_PCS8203__.RAST.CDS.1600. MetaNetX MNXR27671.
- 11-methyl-3-hydroxy-dodecanoyl-ACP => 11-methyl-trans-dodec-2-enoyl-ACP + H2O in the cytosol. 11-methyl-3-hydroxy-dodecanoyl-ACP hydro-lyase (EC 4.2.1.59), no gene assigned. MetaNetX MNXR27672.
- 11-methyl-trans-dodec-2-enoyl-ACP + H+ + NADPH => 11-methyl-dodecanoyl-ACP + NADP+ in the cytosol. 11mtddec2eACP[c][e]:nad[c]P+ oxidoreductase (A-specific) (EC 1.3.1.10), no gene assigned. MetaNetX MNXR27673.
- 11-methyl-dodecanoyl-ACP + H+ + Malonyl-[acyl-carrier protein] => 13-methyl-3-oxo-tetra-decanoyl-ACP + acyl carrier protein + CO2 in the cytosol. 11-methyl-dodecanoyl-ACPmalonyl-[acyl-carrier-protein] C-acyltransferase (decarboxylating) (EC 2.3.1.41), encoded by Streptococcus_pneumoniae_PCS8203__.RAST.CDS.1599 and Streptococcus_pneumoniae_PCS8203__.RAST.CDS.1604. MetaNetX MNXR47565.
- 13-methyl-3-oxo-tetra-decanoyl-ACP + H+ + NADPH <=> 13-methyl-3-hydroxy-tetra-decanoyl-ACP + NADP+ in the cytosol. 13-methyl-3-oxo-tetra-decanoyl-ACPNADP+ oxidoreductase (EC 1.1.1.100), encoded by Streptococcus_pneumoniae_PCS8203__.RAST.CDS.1600. MetaNetX MNXR27675.
- 13-methyl-3-hydroxy-tetra-decanoyl-ACP => 13-methyl-trans-tetra-dec-2-enoyl-ACP + H2O in the cytosol. 13-methyl-3-hydroxy-tetra-decanoyl-ACP hydro-lyase (EC 4.2.1.59), no gene assigned. MetaNetX MNXR27676.
- 13-methyl-trans-tetra-dec-2-enoyl-ACP + H+ + NADPH => 13-methyl-tetra-decanoyl-ACP + NADP+ in the cytosol. 13mtmrs2eACP[c][e]:nad[c]P+ oxidoreductase (A-specific) (EC 1.3.1.10), no gene assigned. MetaNetX MNXR27677.
- 13-methyl-tetra-decanoyl-ACP + H+ + Malonyl-[acyl-carrier protein] => 15-methyl-3-oxo-hexa-decanoyl-ACP + acyl carrier protein + CO2 in the cytosol. 13-methyl-tetra-decanoyl-ACPmalonyl-[acyl-carrier-protein] C-acyltransferase (decarboxylating) (EC 2.3.1.41), encoded by Streptococcus_pneumoniae_PCS8203__.RAST.CDS.1604 and Streptococcus_pneumoniae_PCS8203__.RAST.CDS.1599. MetaNetX MNXR47566.
- 15-methyl-3-oxo-hexa-decanoyl-ACP + H+ + NADPH <=> 15-methyl-3-hydroxy-hexa-decanoyl-ACP + NADP+ in the cytosol. 15-methyl-3-oxo-hexa-decanoyl-ACPNADP+ oxidoreductase (EC 1.1.1.100), encoded by Streptococcus_pneumoniae_PCS8203__.RAST.CDS.1600. MetaNetX MNXR27679.
- 15-methyl-3-hydroxy-hexa-decanoyl-ACP => 15-methyl-trans-hexa-dec-2-enoyl-ACP + H2O in the cytosol. 15-methyl-3-hydroxy-hexa-decanoyl-ACP hydro-lyase (EC 4.2.1.59), no gene assigned. MetaNetX MNXR27680.
- 15-methyl-trans-hexa-dec-2-enoyl-ACP + H+ + NADPH => 15-methyl-hexa-decanoyl-ACP + NADP+ in the cytosol. 15mtpalm2eACP[c][e]:nad[c]P+ oxidoreductase (A-specific) (EC 1.3.1.10), no gene assigned. MetaNetX MNXR27681.
- 2-methylbutanoyl-ACP,2-methylbutyryl-ACP + H+ + Malonyl-[acyl-carrier protein] => 4-methyl-3-oxo-hexanoyl-ACP + acyl carrier protein + CO2 in the cytosol. 4-methyl-3-oxo-hexanoyl-ACPmalonyl-[acyl-carrier-protein] C-acyltransferase (decarboxylating) (EC 2.3.1.41), encoded by Streptococcus_pneumoniae_PCS8203__.RAST.CDS.1604 and Streptococcus_pneumoniae_PCS8203__.RAST.CDS.1599. MetaNetX MNXR47554.
- 4-methyl-3-oxo-hexanoyl-ACP + H+ + NADPH <=> 4-methyl-3-hydroxy-hexanoyl-ACP + NADP+ in the cytosol. 4-methyl-3-oxo-hexanoyl-ACPNADP+ oxidoreductase (EC 1.1.1.100), encoded by Streptococcus_pneumoniae_PCS8203__.RAST.CDS.1600. MetaNetX MNXR27634.
- 4-methyl-3-hydroxy-hexanoyl-ACP => 4-methyl-trans-hex-2-enoyl-ACP + H2O in the cytosol. 4-methyl-3-hydroxy-hexanoyl-ACP hydro-lyase (EC 4.2.1.59), no gene assigned. MetaNetX MNXR27635.
- 4-methyl-trans-hex-2-enoyl-ACP + H+ + NADPH => 4-methyl-hexanoyl-ACP + NADP+ in the cytosol. 4mthex2eACP[c][e]:nad[c]P+ oxidoreductase (A-specific) (EC 1.3.1.10), no gene assigned. MetaNetX MNXR27636.
- 4-methyl-hexanoyl-ACP + H+ + Malonyl-[acyl-carrier protein] => 6-methyl-3-oxo-octanoyl-ACP + acyl carrier protein + CO2 in the cytosol. 4-methyl-hexanoyl-ACPmalonyl-[acyl-carrier-protein] C-acyltransferase (decarboxylating) (EC 2.3.1.41), encoded by Streptococcus_pneumoniae_PCS8203__.RAST.CDS.1604 and Streptococcus_pneumoniae_PCS8203__.RAST.CDS.1599. MetaNetX MNXR47555.
- 6-methyl-3-oxo-octanoyl-ACP + H+ + NADPH <=> 6-methyl-3-hydroxy-octanoyl-ACP + NADP+ in the cytosol. 6-methyl-3-oxo-octanoyl-ACPNADP+ oxidoreductase (EC 1.1.1.100), encoded by Streptococcus_pneumoniae_PCS8203__.RAST.CDS.1600. MetaNetX MNXR27638.
- 6-methyl-3-hydroxy-octanoyl-ACP => 6-methyl-trans-oct-2-enoyl-ACP + H2O in the cytosol. 6-methyl-3-hydroxy-octanoyl-ACP hydro-lyase (EC 4.2.1.59), no gene assigned. MetaNetX MNXR27639.
- 6-methyl-trans-oct-2-enoyl-ACP + H+ + NADPH => 6-methyl-octanoyl-ACP + NADP+ in the cytosol. 6mtoct2eACP[c][e]:nad[c]P+ oxidoreductase (A-specific) (EC 1.3.1.10), no gene assigned. MetaNetX MNXR27640.
- 6-methyl-octanoyl-ACP + H+ + Malonyl-[acyl-carrier protein] => 8-methyl-3-oxo-decanoyl-ACP + acyl carrier protein + CO2 in the cytosol. 6-methyl-octanoyl-ACPmalonyl-[acyl-carrier-protein] C-acyltransferase (decarboxylating) (EC 2.3.1.41), encoded by Streptococcus_pneumoniae_PCS8203__.RAST.CDS.1599 and Streptococcus_pneumoniae_PCS8203__.RAST.CDS.1604. MetaNetX MNXR47556.
- 8-methyl-3-oxo-decanoyl-ACP + H+ + NADPH <=> 8-methyl-3-hydroxy-decanoyl-ACP + NADP+ in the cytosol. 8-methyl-3-oxo-decanoyl-ACPNADP+ oxidoreductase (EC 1.1.1.100), encoded by Streptococcus_pneumoniae_PCS8203__.RAST.CDS.1600. MetaNetX MNXR27642.
- 8-methyl-3-hydroxy-decanoyl-ACP => 8-methyl-trans-dec-2-enoyl-ACP + H2O in the cytosol. 8-methyl-3-hydroxy-decanoyl-ACP hydro-lyase (EC 4.2.1.59), no gene assigned. MetaNetX MNXR27643.
- 8-methyl-trans-dec-2-enoyl-ACP + H+ + NADPH => 8-methyl-decanoyl-ACP + NADP+ in the cytosol. 8mtdec2eACP[c][e]:nad[c]P+ oxidoreductase (A-specific) (EC 1.3.1.10), no gene assigned. MetaNetX MNXR27644.
- 8-methyl-decanoyl-ACP + H+ + Malonyl-[acyl-carrier protein] => 10-methyl-3-oxo-dodecanoyl-ACP + acyl carrier protein + CO2 in the cytosol. 8-methyl-decanoyl-ACPmalonyl-[acyl-carrier-protein] C-acyltransferase (decarboxylating) (EC 2.3.1.41), encoded by Streptococcus_pneumoniae_PCS8203__.RAST.CDS.1604 and Streptococcus_pneumoniae_PCS8203__.RAST.CDS.1599. MetaNetX MNXR47557.
- 10-methyl-3-oxo-dodecanoyl-ACP + H+ + NADPH <=> 10-methyl-3-hydroxy-dodecanoyl-ACP + NADP+ in the cytosol. 10-methyl-3-oxo-dodecanoyl-ACPNADP+ oxidoreductase (EC 1.1.1.100), encoded by Streptococcus_pneumoniae_PCS8203__.RAST.CDS.1600. MetaNetX MNXR27646.
- 10-methyl-3-hydroxy-dodecanoyl-ACP => 10-methyl-trans-dodec-2-enoyl-ACP + H2O in the cytosol. 10-methyl-3-hydroxy-dodecanoyl-ACP hydro-lyase (EC 4.2.1.59), no gene assigned. MetaNetX MNXR27647.
- 10-methyl-trans-dodec-2-enoyl-ACP + H+ + NADPH => 10-methyl-dodecanoyl-ACP + NADP+ in the cytosol. 10mtddec2eACP[c][e]:nad[c]P+ oxidoreductase (A-specific) (EC 1.3.1.10), no gene assigned. MetaNetX MNXR27648.
- 10-methyl-dodecanoyl-ACP + H+ + Malonyl-[acyl-carrier protein] => 12-methyl-3-oxo-tetra-decanoyl-ACP + acyl carrier protein + CO2 in the cytosol. 10-methyl-dodecanoyl-ACPmalonyl-[acyl-carrier-protein] C-acyltransferase (decarboxylating) (EC 2.3.1.41), encoded by Streptococcus_pneumoniae_PCS8203__.RAST.CDS.1599 and Streptococcus_pneumoniae_PCS8203__.RAST.CDS.1604. MetaNetX MNXR47558.
- 12-methyl-3-oxo-tetra-decanoyl-ACP + H+ + NADPH <=> 12-methyl-3-hydroxy-tetra-decanoyl-ACP + NADP+ in the cytosol. 12-methyl-3-oxo-tetra-decanoyl-ACPNADP+ oxidoreductase (EC 1.1.1.100), encoded by Streptococcus_pneumoniae_PCS8203__.RAST.CDS.1600. MetaNetX MNXR27650.
- 12-methyl-3-hydroxy-tetra-decanoyl-ACP => 12-methyl-trans-tetra-dec-2-enoyl-ACP + H2O in the cytosol. 12-methyl-3-hydroxy-tetra-decanoyl-ACP hydro-lyase (EC 4.2.1.59), no gene assigned. MetaNetX MNXR27651.
- 12-methyl-trans-tetra-dec-2-enoyl-ACP + H+ + NADPH => 12-methyl-tetra-decanoyl-ACP + NADP+ in the cytosol. 12mtmrs2eACP[c][e]:nad[c]P+ oxidoreductase (A-specific) (EC 1.3.1.10), no gene assigned. MetaNetX MNXR27652.
- 12-methyl-tetra-decanoyl-ACP + H+ + Malonyl-[acyl-carrier protein] => 14-methyl-3-oxo-hexa-decanoyl-ACP + acyl carrier protein + CO2 in the cytosol. 12-methyl-tetra-decanoyl-ACPmalonyl-[acyl-carrier-protein] C-acyltransferase (decarboxylating) (EC 2.3.1.41), encoded by Streptococcus_pneumoniae_PCS8203__.RAST.CDS.1604 and Streptococcus_pneumoniae_PCS8203__.RAST.CDS.1599. MetaNetX MNXR47559.
- 14-methyl-3-oxo-hexa-decanoyl-ACP + H+ + NADPH <=> 14-methyl-3-hydroxy-hexa-decanoyl-ACP + NADP+ in the cytosol. 14-methyl-3-oxo-hexa-decanoyl-ACPNADP+ oxidoreductase (EC 1.1.1.100), encoded by Streptococcus_pneumoniae_PCS8203__.RAST.CDS.1600. MetaNetX MNXR27654.
- 14-methyl-3-hydroxy-hexa-decanoyl-ACP => 14-methyl-trans-hexa-dec-2-enoyl-ACP + H2O in the cytosol. 14-methyl-3-hydroxy-hexa-decanoyl-ACP hydro-lyase (EC 4.2.1.59), no gene assigned. MetaNetX MNXR27655.
- 14-methyl-trans-hexa-dec-2-enoyl-ACP + H+ + NADPH => 14-methyl-hexa-decanoyl-ACP + NADP+ in the cytosol. 14mtpalm2eACP[c][e]:nad[c]P+ oxidoreductase (A-specific) (EC 1.3.1.10), no gene assigned. MetaNetX MNXR27656.
- 4-methyl-pentanoyl-ACP + H+ + Malonyl-[acyl-carrier protein] => 6-methyl-3-oxo-heptanoyl-ACP + acyl carrier protein + CO2 in the cytosol. 4-methyl-pentanoyl-ACPmalonyl-[acyl-carrier-protein] C-acyltransferase (decarboxylating) (EC 2.3.1.41), encoded by Streptococcus_pneumoniae_PCS8203__.RAST.CDS.1599 and Streptococcus_pneumoniae_PCS8203__.RAST.CDS.1604. MetaNetX MNXR47569.
- 6-methyl-3-oxo-heptanoyl-ACP + H+ + NADPH <=> 6-methyl-3-hydroxy-heptanoyl-ACP + NADP+ in the cytosol. 6-methyl-3-oxo-heptanoyl-ACPNADP+ oxidoreductase (EC 1.1.1.100), encoded by Streptococcus_pneumoniae_PCS8203__.RAST.CDS.1600. MetaNetX MNXR27688.
- Butyryl-ACP (n-C4:0ACP) + H+ + Malonyl-[acyl-carrier protein] => 3-Oxohexanoyl-[acyl-carrier protein] + acyl carrier protein + CO2 in the cytosol. 3-oxoacyl-[acyl-carrier-protein] synthase (n-C6:0) (EC 2.3.1.41), encoded by Streptococcus_pneumoniae_PCS8203__.RAST.CDS.1604 and Streptococcus_pneumoniae_PCS8203__.RAST.CDS.1599. MetaNetX MNXR81385.
- 3-Oxohexanoyl-[acyl-carrier protein] + H+ + NADPH <=> (R)-3-Hydroxyhexanoyl-[acyl-carrier protein] + NADP+ in the cytosol. 3-oxoacyl-[acyl-carrier-protein] reductase (n-C6:0) (EC 1.1.1.100), encoded by Streptococcus_pneumoniae_PCS8203__.RAST.CDS.1600. MetaNetX MNXR68190.
- 6-methyl-heptanoyl-ACP + H+ + Malonyl-[acyl-carrier protein] => 8-methyl-3-oxo-nonanoyl-ACP + acyl carrier protein + CO2 in the cytosol. 6-methyl-heptanoyl-ACPmalonyl-[acyl-carrier-protein] C-acyltransferase (decarboxylating) (EC 2.3.1.41), encoded by Streptococcus_pneumoniae_PCS8203__.RAST.CDS.1599 and Streptococcus_pneumoniae_PCS8203__.RAST.CDS.1604. MetaNetX MNXR47570.
- 8-methyl-3-oxo-nonanoyl-ACP + H+ + NADPH <=> 8-methyl-3-hydroxy-nonanoyl-ACP + NADP+ in the cytosol. 8-methyl-3-oxo-nonanoyl-ACPNADP+ oxidoreductase (EC 1.1.1.100), encoded by Streptococcus_pneumoniae_PCS8203__.RAST.CDS.1600. MetaNetX MNXR27692.
- H+ + Hexanoyl-ACP (n-C6:0ACP) + Malonyl-[acyl-carrier protein] => 3-Oxooctanoyl-[acyl-carrier protein] + acyl carrier protein + CO2 in the cytosol. 3-oxoacyl-[acyl-carrier-protein] synthase (n-C8:0) (EC 2.3.1.41), encoded by Streptococcus_pneumoniae_PCS8203__.RAST.CDS.1599 and Streptococcus_pneumoniae_PCS8203__.RAST.CDS.1604. MetaNetX MNXR81386.
- 3-Oxooctanoyl-[acyl-carrier protein] + H+ + NADPH <=> (R)-3-Hydroxyoctanoyl-[acyl-carrier protein] + NADP+ in the cytosol. 3-oxoacyl-[acyl-carrier-protein] reductase (n-C8:0) (EC 1.1.1.100), encoded by Streptococcus_pneumoniae_PCS8203__.RAST.CDS.1600. MetaNetX MNXR68191.
- 8-methyl-nonanoyl-ACP + H+ + Malonyl-[acyl-carrier protein] => 10-methyl-3-oxo-undecanoyl-ACP + acyl carrier protein + CO2 in the cytosol. 8-methyl-nonanoyl-ACPmalonyl-[acyl-carrier-protein] C-acyltransferase (decarboxylating) (EC 2.3.1.41), encoded by Streptococcus_pneumoniae_PCS8203__.RAST.CDS.1599 and Streptococcus_pneumoniae_PCS8203__.RAST.CDS.1604. MetaNetX MNXR47571.
- 10-methyl-3-oxo-undecanoyl-ACP + H+ + NADPH <=> 10-methyl-3-hydroxy-undecanoyl-ACP + NADP+ in the cytosol. 10-methyl-3-oxo-undecanoyl-ACPNADP+ oxidoreductase (EC 1.1.1.100), encoded by Streptococcus_pneumoniae_PCS8203__.RAST.CDS.1600. MetaNetX MNXR27696.
- Acetyl-ACP + H+ + Malonyl-[acyl-carrier protein] => acyl carrier protein + Acetoacetyl-ACP + CO2 in the cytosol. beta-ketoacyl-ACP synthase (EC 2.3.1.41), encoded by Streptococcus_pneumoniae_PCS8203__.RAST.CDS.1604 and Streptococcus_pneumoniae_PCS8203__.RAST.CDS.1599. MetaNetX MNXR83172.
- Acetoacetyl-ACP + H+ + NADPH <=> (3R)-3-Hydroxyacyl-[acyl-carrier protein] + NADP+ in the cytosol. 3-oxoacyl-[acyl-carrier-protein] reductase (n-C4:0) (EC 1.1.1.100), encoded by Streptococcus_pneumoniae_PCS8203__.RAST.CDS.1600. MetaNetX MNXR74285.
- Acetoacetyl-ACP + 23 H+ + 7 Malonyl-[acyl-carrier protein] + 16 NADPH => 7 acyl carrier protein + 7 CO2 + 8 H2O + 16 NADP+ + Octadecanoyl-ACP (n-C18:0ACP) in the cytosol. Fatty acid biosynthesis (n-C18:0), no gene assigned.